AGORA2 Butyricicoccus nov ERR2221182: genome-scale metabolic model of Butyricicoccus nov ERR2221182 (version 2.01)
AGORA2 reconstructs the metabolism of human-associated microbes: drafts from KBase/ModelSEED refined with the DEMETER pipeline (Heinken et al. 2023, PMID 36658342).

The model has 1026 reactions, 997 metabolites and 672 genes. Metabolites by compartment: cytosol 884, extracellular space 113.

Subsystems (reactions, genes):
- Glycerophospholipid metabolism: 147, 16
- Exchange/demand reaction: 125, 118
- Transport, extracellular: 123, 107
- Fatty acid synthesis: 89, 12
- Cell wall biosynthesis: 47, 18
- Nucleotide interconversion: 44, 29
- Glycolysis/gluconeogenesis: 29, 37
- Vitamin B12 metabolism: 28, 14
- Valine, leucine, and isoleucine metabolism: 22, 13
- Peptide metabolism: 18, 5
- Arginine and proline metabolism: 16, 21
- Pentose phosphate pathway: 16, 17
- Pyruvate metabolism: 15, 24
- Glycine, serine, alanine, and threonine metabolism: 15, 16
- Starch and sucrose metabolism: 13, 15
- Methionine and cysteine metabolism: 12, 14
- Ubiquinone and other terpenoid-quinone biosynthesis: 12, 0
- Purine synthesis: 11, 9
- Terpenoid backbone biosynthesis: 11, 7
- Purine catabolism: 10, 13
- Citric acid cycle: 10, 8
- Aminosugar metabolism: 10, 12
- Pyrimidine synthesis: 10, 18
- Histidine metabolism: 10, 10
- Folate metabolism: 10, 6
- NAD metabolism: 10, 8
- Inositol phosphate metabolism: 9, 10
- Vitamin B2 metabolism: 9, 8
- Phenylalanine metabolism: 9, 10
- Vitamin B6 metabolism: 8, 5
- Fatty acid oxidation: 8, 6
- CoA synthesis: 8, 7
- Pyrimidine catabolism: 8, 6
- Cholesterol metabolism: 7, 3
- Lysine metabolism: 6, 7
- Pentose and glucuronate interconversions: 6, 7
- Urea cycle: 6, 6
- Alanine and aspartate metabolism: 6, 8
- Thiamine metabolism: 6, 10
- Butanoate metabolism: 5, 5
- Propanoate metabolism: 5, 6
- Heme synthesis: 5, 5
- Galactose metabolism: 5, 5
- Glutamate metabolism: 5, 12
- Biotin metabolism: 4, 7
- Reactions with no subsystem: 4, 13
- Plant polysaccharide degradation: 4, 6
- Fructose and mannose metabolism: 3, 3
- Nucleotide salvage pathway: 3, 3
- Glyoxylate and dicarboxylate metabolism: 3, 6
- Tyrosine metabolism: 3, 6
- Unassigned: 3, 3
- Glutathione metabolism: 2, 5
- tRNA Charging: 2, 2
- Tryptophan metabolism: 1, 1
- Benzoate degradation: 1, 2
- Nucleotide sugar metabolism: 1, 1
- Aminophosphonate metabolism: 1, 1
- Oxidative phosphorylation: 1, 2
- Selenoamino acid metabolism: 1, 1
- Naphthalene degradation: 1, 1
- Lipopolysaccharide biosynthesis: 1, 1
- ROS detoxification: 1, 2
- Others: 1, 1
- Sulfur metabolism: 1, 3